Cardiolipin Biosynthesis CL(i-12:0/14:0/a-17:0/18:0) (SMP0675911)

Organism: Rattus norvegicus
Category: Metabolite Pathway / Metabolic
Propagated by homology from SMP0231092

Description
Cardiolipin (CL) is an important component of the inner mitochondrial membrane where it constitutes about 20% of the total lipid composition. It is essential for the optimal function of numerous enzymes that are involved in mitochondrial energy metabolism (Wikipedia). Cardiolipin biosynthesis occurs mainly in the mitochondria, but there also exists an alternative synthesis route for CDP-diacylglycerol that takes place in the endoplasmic reticulum. This second route may supplement this pathway. All membrane-localized enzymes are coloured dark green in the image. First, dihydroxyacetone phosphate (or glycerone phosphate) from glycolysis is used by the cytosolic enzyme glycerol-3-phosphate dehydrogenase [NAD(+)] to synthesize sn-glycerol 3-phosphate. Second, the mitochondrial outer membrane enzyme glycerol-3-phosphate acyltransferase esterifies an acyl-group to the sn-1 position of sn-glycerol 3-phosphate to form 1-acyl-sn-glycerol 3-phosphate (lysophosphatidic acid or LPA). Third, the enzyme 1-acyl-sn-glycerol-3-phosphate acyltransferase converts LPA into phosphatidic acid (PA or 1,2-diacyl-sn-glycerol 3-phosphate) by esterifying an acyl-group to the sn-2 position of the glycerol backbone. PA is then transferred to the inner mitochondrial membrane to continue cardiolipin synthesis. Fourth, magnesium-dependent phosphatidate cytidylyltransferase catalyzes the conversion of PA into CDP-diacylglycerol. Fifth, CDP-diacylglycerol--glycerol-3-phosphate 3-phosphatidyltransferase synthesizes phosphatidylglycerophosphate (PGP). Sixth, phosphatidylglycerophosphatase and protein-tyrosine phosphatase dephosphorylates PGP to form phosphatidylglycerol (PG). Last, cardiolipin synthase catalyzes the synthesis of cardiolipin by transferring a phosphatidyl group from a second CDP-diacylglycerol to PG. It requires a divalent metal cation cofactor.

References
PMID 15057822, PMID 22673903, PMID 15489334, PMID 15632090